One subsystem of iSyp821 (desmondlun/MOST), a genome-scale metabolic model of an organism or community that the file does not name: 4 reactions and 6 genes.

1. ATP:nicotinamide-nucleotide adenylyltransferase, EC 2.7.7.1, 2.7.7.18
   ATP + H+ + Nicotinate ribonucleotide ⇌ Diphosphate + Deamino-NAD+  (cytosol)
   Genes: A0878

2. Nicotinate D-ribonucleotide:pyrophosphate phosphoribosyltransferase, EC 6.3.4.21
   Diphosphate + Nicotinate ribonucleotide ⇌ H+ + 5-Phospho-alpha-D-ribose 1-diphosphate + Niacin  (cytosol)
   Genes: A0508

3. quinolinate synthase, EC 2.5.1.72
   Dihydroxyacetone phosphate + Iminoaspartate → 2 H2O + Phosphate + H+ + Quinolinate  (cytosol)
   Genes: A1968

4. NADPH:NAD+ oxidoreductase (B-specific)
   NAD+ + NADPH → NADH + NADP+  (cytosol)
   Genes: A0984 and A0985 and A0986

Subsystem: Nicotinate and Nicotinamide Metabolism